Arginine Biosynthesis in Bacillus subtilis subsp. subtilis str. 168
Subsystem of Bacillus_subtilis_subsp._subtilis_str._168_SEED_model (yw595/SEED), a genome-scale metabolic model of Bacillus subtilis subsp. subtilis str. 168. It holds 9 reactions and 9 genes.

1. N2-Acetyl-L-ornithine:2-oxoglutarate aminotransferase, EC 2.6.1.11
   2-Oxoglutarate + N-Acetylornithine ⇌ L-Glutamate + 2-Acetamido-5-oxopentanoate  (cytosol)
   Genes: peg.1123

2. Acetyl-CoA:L-glutamate N-acetyltransferase, EC 2.3.1.1
   Acetyl-CoA + L-Glutamate → CoA + H+ + N-Acetyl-L-glutamate  (cytosol)
   Genes: peg.1121

3. N2-Acetyl-L-ornithine:L-glutamate N-acetyltransferase, EC 2.3.1.35
   L-Glutamate + N-Acetylornithine ⇌ Ornithine + N-Acetyl-L-glutamate  (cytosol)
   Genes: peg.1121

4. Carbamoyl-phosphate:L-ornithine carbamoyltransferase, EC 2.1.3.3
   Ornithine + Carbamoylphosphate → Phosphate + 2 H+ + Citrulline  (cytosol)
   Genes: peg.1126

5. L-Citrulline:L-aspartate ligase (AMP-forming), EC 6.3.4.5
   ATP + L-Aspartate + Citrulline ⇌ PPi + AMP + L-Argininosuccinate  (cytosol)
   Genes: peg.2948

6. N-(L-Argininosuccinate) arginie-lyase, EC 4.3.2.1
   L-Argininosuccinate ⇌ L-Arginine + Fumarate  (cytosol)
   Genes: peg.2947

7. N2-Acetyl-L-ornithine amidohydrolase, EC 3.5.1.16
   H2O + N-Acetylornithine ⇌ Acetate + Ornithine  (cytosol)
   Genes: (peg.1537) or (peg.1975)

8. ATP:N-acetyl-L-glutamate 5-phosphotransferase, EC 2.7.2.8
   ATP + H+ + N-Acetyl-L-glutamate ⇌ ADP + n-acetylglutamyl-phosphate  (cytosol)
   Genes: peg.1122

9. N-Acetyl-L-glutamate-5-semialdehyde:NADP+ 5-oxidoreductase, EC 1.2.1.38
   NADPH + n-acetylglutamyl-phosphate → NADP + Phosphate + 2-Acetamido-5-oxopentanoate  (cytosol)
   Genes: peg.1120

Genes: peg.2947, peg.1123, peg.1121, peg.1120, peg.2948, peg.1126, peg.1537, peg.1975, peg.1122